One subsystem of ecModel_batch (SysBioChalmers/EnzymeConstrained_humanModels), a genome-scale metabolic model of Homo sapiens: 27 reactions and 12 genes.

1. (arm)
   H+ + L-arabinose + NADPH => pmet_HMR_8341  (cytosol)
   Genes: AKR7A2 or AKR1B1 or AKR1A1

2. (No1)
   pmet_HMR_8341 [cytosol] + 1.5518e-06 prot_O43488 [extracellular] => L-arabitol [cytosol] + NADP+ [cytosol]
   Genes: AKR7A2

3. (reversible)
   L-arabitol + NAD+ => H+ + L-xylulose + NADH  (cytosol)

4. HMR_8342
   H+ + L-xylulose + NADH => L-arabitol + NAD+  (cytosol)

5. (No1)
   H+ [cytosol] + L-xylulose [cytosol] + NADPH [cytosol] + 0.00018519 prot_Q7Z4W1 [extracellular] => NADP+ [cytosol] + xylitol [cytosol]
   Genes: DCXR

6. (arm)
   NAD+ + xylitol => pmet_HMR_4591  (cytosol)
   Genes: PECR or MECR

7. (No1)
   pmet_HMR_4591 [cytosol] + 8.7627e-05 prot_Q9BY49 [extracellular] => H+ [cytosol] + L-xylulose [cytosol] + NADH [cytosol]
   Genes: PECR

8. (No2)
   pmet_HMR_4591 [cytosol] + 7.8006e-07 prot_Q9BV79 [extracellular] => H+ [cytosol] + L-xylulose [cytosol] + NADH [cytosol]
   Genes: MECR

9. (No1)
   NAD+ [cytosol] + xylitol [cytosol] + 0.00010288 prot_Q00796 [extracellular] => D-xylulose [cytosol] + H+ [cytosol] + NADH [cytosol]
   Genes: SORD

10. (reversible) (No1)
   ATP [cytosol] + D-xylulose [cytosol] + 7.9365e-06 prot_O75191 [extracellular] => ADP [cytosol] + D-xylulose-5-phosphate [cytosol] + H+ [cytosol]
   Genes: XYLB

11. (No1)
   ADP [cytosol] + D-xylulose-5-phosphate [cytosol] + H+ [cytosol] + 7.9365e-06 prot_O75191 [extracellular] => ATP [cytosol] + D-xylulose [cytosol]
   Genes: XYLB

12. (reversible) (arm)
   NADP+ + xylitol => pmet_HMR_4592_REV  (cytosol)
   Genes: AKR1B1 or AKR1B10

13. (reversible) (No1)
   1.9425e-06 prot_P15121 [extracellular] + pmet_HMR_4592_REV [cytosol] => D-xylose [cytosol] + H+ [cytosol] + NADPH [cytosol]
   Genes: AKR1B1

14. (arm)
   D-xylose + H+ + NADPH => pmet_HMR_4592  (cytosol)
   Genes: AKR1B1 or AKR1B10

15. (No1)
   0.0001634 prot_P15121 [extracellular] + pmet_HMR_4592 [cytosol] => NADP+ [cytosol] + xylitol [cytosol]
   Genes: AKR1B1

16. (No2)
   1.5518e-06 prot_O60218 [extracellular] + pmet_HMR_4592 [cytosol] => NADP+ [cytosol] + xylitol [cytosol]
   Genes: AKR1B10

17. (reversible) (No2)
   1.1067e-06 prot_O60218 [extracellular] + pmet_HMR_4592_REV [cytosol] => D-xylose [cytosol] + H+ [cytosol] + NADPH [cytosol]
   Genes: AKR1B10

18. (No2)
   1.9425e-06 prot_P15121 [extracellular] + pmet_HMR_8341 [cytosol] => L-arabitol [cytosol] + NADP+ [cytosol]
   Genes: AKR1B1

19. (No3)
   4.2735e-05 prot_P14550 [extracellular] + pmet_HMR_8341 [cytosol] => L-arabitol [cytosol] + NADP+ [cytosol]
   Genes: AKR1A1

20. (No1)
   H2O [cytosol] + UDP-glucuronate [cytosol] + 5.0875e-08 prot_Q9Y673 [extracellular] => D-glucuronate 1-phosphate [cytosol] + 2 H+ [cytosol] + UMP [cytosol]
   Genes: ALG5

21. (No1)
   H2O [cytosol] + UDP-glucuronate [cytosol] + 0.00016437 prot_Q8NBZ7 [extracellular] => glucuronate [cytosol] + H+ [cytosol] + UDP [cytosol]
   Genes: UXS1

22. (No1)
   glucuronate [cytosol] + H+ [cytosol] + NADPH [cytosol] + 4.2735e-05 prot_P14550 [extracellular] => L-gulonate [cytosol] + NADP+ [cytosol]
   Genes: AKR1A1

23. (reversible) (No1)
   L-gulonate [cytosol] + NAD+ [cytosol] + 3.7538e-05 prot_Q9Y2S2 [extracellular] => 3-dehydro-L-gulonate [cytosol] + H+ [cytosol] + NADH [cytosol]
   Genes: CRYL1

24. (No1)
   3-dehydro-L-gulonate [cytosol] + H+ [cytosol] + NADH [cytosol] + 3.7538e-05 prot_Q9Y2S2 [extracellular] => L-gulonate [cytosol] + NAD+ [cytosol]
   Genes: CRYL1

25. (reversible) (No1)
   L-gulonate [cytosol] + NADP+ [cytosol] + 2.0839e-07 prot_P14550 [extracellular] => glucuronate [cytosol] + H+ [cytosol] + NADPH [cytosol]
   Genes: AKR1A1

26. (No1)
   glucuronate [endoplasmic reticulum] + H+ [endoplasmic reticulum] + NADPH [endoplasmic reticulum] + 4.2735e-05 prot_P14550 [extracellular] => L-gulonate [endoplasmic reticulum] + NADP+ [endoplasmic reticulum]
   Genes: AKR1A1

27. (reversible) (No1)
   L-gulonate [endoplasmic reticulum] + NADP+ [endoplasmic reticulum] + 2.0839e-07 prot_P14550 [extracellular] => glucuronate [endoplasmic reticulum] + H+ [endoplasmic reticulum] + NADPH [endoplasmic reticulum]
   Genes: AKR1A1

Genes: DCXR, PECR, MECR, AKR1B1, AKR1B10, SORD, XYLB, AKR7A2, AKR1A1, CRYL1, ALG5, UXS1

Subsystem: Pentose and glucuronate interconversions